Glyoxylate and dicarboxylate metabolism in an organism or community that the file does not name
Subsystem of lane122s000605_bin.3.p (franciscozorrilla/soil_auxo), a genome-scale metabolic model of an organism or community that the file does not name. It holds 4 reactions and 4 genes.
The model file names no subsystems; reactions are grouped by the subsystem or pathway that their identifiers have in BiGG, VMH, KEGG or MetaCyc, so a group may be only a fragment of its pathway.

1. 2-dehydro-3-deoxy-phosphogluconate aldolase, EC 4.1.3.16, 4.1.3.42
   4 Hydroxy 2 oxoglutarate <=> Glyoxylate + Pyruvate  (cytosol)
   Rhea 18169, 18170; KEGG R00470; MetaNetX MNXR97219

2. Glyoxylate oxidase
   Glyoxylate + H2O + Nicotinamide adenine dinucleotide => 2 H+ + Nicotinamide adenine dinucleotide - reduced + Oxalate  (cytosol)
   Genes: NODE_631_length_3108_cov_1_677004_4
   MetaNetX MNXR100304

3. Glycolate oxidase, EC 1.1.3.15
   Glycolate + O2 => Glyoxylate + Hydrogen peroxide  (cytosol)
   Genes: NODE_154_length_5626_cov_1_321139_1 or NODE_172_length_5509_cov_1_911819_5
   Rhea 25311, 25312; KEGG R00475; MetaNetX MNXR100338

4. Glycine oxidase, EC 1.4.3.19, 1.4.3.3
   Glycine + H2O + O2 => Glyoxylate + Hydrogen peroxide + Ammonium  (cytosol)
   Genes: NODE_23_length_9817_cov_1_847125_6
   Rhea 11532, 11533; KEGG R00366; MetaNetX MNXR100352

Genes: NODE_631_length_3108_cov_1_677004_4, NODE_154_length_5626_cov_1_321139_1, NODE_172_length_5509_cov_1_911819_5, NODE_23_length_9817_cov_1_847125_6